Acinetobacter_sp._ADP1_SEED_model (yw595/SEED): Glycolysis and Gluconeogenesis
Organism: Acinetobacter baylyi ADP1
6 reactions and 6 genes.

reaction | equation | compartment | EC | gene rule | PMID
rxn00459: 2-Phospho-D-glycerate hydro-lyase | 2-Phospho-D-glycerate ⇌ H2O + Phosphoenolpyruvate | cytosol | 4.2.1.11 | peg.1908 | -
rxn00549: D-Fructose-1,6-bisphosphate 1-phosphohydrolase | H2O + D-fructose-1,6-bisphosphate → Phosphate + H+ + D-fructose-6-phosphate | cytosol | 3.1.3.11 | peg.2398 | -
rxn01106: 2-Phospho-D-glycerate 2,3-phosphomutase | 2-Phospho-D-glycerate ⇌ 3-Phosphoglycerate | cytosol | 5.4.2.4 | peg.529 | -
rxn01100: ATP:3-phospho-D-glycerate 1-phosphotransferase | ATP + H+ + 3-Phosphoglycerate ⇌ ADP + 1,3-Bisphospho-D-glycerate | cytosol | 2.7.2.3 | peg.1839 | -
rxn00781: D-Glyceraldehyde-3-phosphate:NAD+ oxidoreductase(phosphorylating) | NAD + Phosphate + Glyceraldehyde3-phosphate ⇌ NADH + 1,3-Bisphospho-D-glycerate | cytosol | 1.2.1.13 | peg.324 | -
rxn00782: D-Glyceraldehyde-3-phosphate:NADP+ oxidoreductase(phosphorylating) | NADPH + 1,3-Bisphospho-D-glycerate → NADP + Phosphate + Glyceraldehyde3-phosphate | cytosol | 1.2.1.12 | peg.2344 | -

Genes: peg.324, peg.1908, peg.2398, peg.529, peg.2344, peg.1839